A KEGG organism pathway
Organism: Oncorhynchus nerka (sockeye salmon) (Eukaryotes > Animals > Fishes > other Teleostei) (part 12 of 14)
The steps and any description are KEGG's general ones. This genome's genes are matched to them by orthology.

Further reactions:
  IV2Fuc-nLc4Cer <=> III3,IV2Fuc-nLc4Cer. GDP-L-fucose + IV2Fuc-nLc4Cer <=> GDP + III3,IV2Fuc-nLc4Cer (R06095, EC 2.4.1.152, 2.4.1.-). Catalysed by 4-galactosyl-N-acetylglucosaminide 3-alpha-L-fucosyltransferase: 115104355, 115107338, 115107343, 115113439, 115116763, 115119926, 115124479, 115132924, 115138268, 115139182, 115140449, 115140450, 115140508, 115143587; galactoside alpha-1,3-fucosyltransferase 4: 115125380, 115125460.
  Paragloboside <=> III3Fuc-nLc4Cer. GDP-L-fucose + Paragloboside <=> GDP + III3Fuc-nLc4Cer (R06025, EC 2.4.1.152, 2.4.1.-). Catalysed by 4-galactosyl-N-acetylglucosaminide 3-alpha-L-fucosyltransferase: 115104355, 115107338, 115107343, 115113439, 115116763, 115119926, 115124479, 115132924, 115138268, 115139182, 115140449, 115140450, 115140508, 115143587; galactoside alpha-1,3-fucosyltransferase 4: 115125380, 115125460.
  L-Fucose <=> L-Fucono-1,5-lactone. L-Fucose + NAD+ <=> L-Fucono-1,5-lactone + NADH + H+ (R08926, EC 1.1.1.122). Catalysed by D-threo-aldose 1-dehydrogenase: 115121666, hsd17b14.
  Dolichyl diphosphate <=> Dolichyl phosphate. Dolichyl diphosphate + H2O <=> Dolichyl phosphate + Orthophosphate (R01004, EC 3.6.1.43). Catalysed by dolichyldiphosphatase: dolpp1 (115119579), 115147107.
  Pyridoxal <=> Pyridoxal phosphate. Pyridoxal phosphate + H2O <=> Pyridoxal + Orthophosphate (R00173, EC 3.1.3.74). Catalysed by pyridoxal phosphatase: pdxp, 115140158.
  P1,P3-Bis(5'-adenosyl) triphosphate <=> ADP. P1,P3-Bis(5'-adenosyl) triphosphate + H2O <=> ADP + AMP (R00187, EC 3.6.1.29). Catalysed by bis(5'-adenosyl)-triphosphatase: fhit (115143307); ectonucleotide pyrophosphatase/phosphodiesterase family member 4: enpp4 (115146127).
  4-Hydroxy-2-oxoglutarate <=> Glyoxylate. 4-Hydroxy-2-oxoglutarate <=> Pyruvate + Glyoxylate (R00470, EC 4.1.3.16). Catalysed by 4-hydroxy-2-oxoglutarate aldolase: hoga1.
  L-Asparagine <=> L-Aspartate. L-Asparagine + H2O <=> L-Aspartate + Ammonia (R00485, EC 3.5.1.1). Catalysed by L-asparaginase / beta-aspartyl-peptidase: asrgl1 (115135123).
  L-Asparagine <=> L-Aspartate. ATP + L-Aspartate + L-Glutamine + H2O <=> AMP + Diphosphate + L-Asparagine + L-Glutamate (R00578, EC 6.3.5.4). Catalysed by asparagine synthase (glutamine-hydrolysing): 115128571, 115131424.
  ITP <=> IDP. ITP + H2O <=> IDP + Orthophosphate (R00719, EC 3.6.1.5). Catalysed by apyrase: 115102836, 115140957, entpd8, 115142972.
  IDP <=> IMP. IDP + H2O <=> IMP + Orthophosphate (R00961, EC 3.6.1.5, 3.6.1.6, 3.6.1.64). Catalysed by apyrase: 115102836, 115140957, entpd8, 115142972; ectonucleoside triphosphate diphosphohydrolase 5/6: 115107985, 115113296, 115138523, 115139205, 115146211; soluble calcium-activated nucleotidase 1: cant1a; ectonucleoside triphosphate diphosphohydrolase 4: 115111574; U8 snoRNA-decapping enzyme: zgc:103759 (115130849).
  ITP <=> IMP. ITP + H2O <=> IMP + Diphosphate (R00720, EC 3.6.1.66). Catalysed by XTP/dITP diphosphohydrolase: itpa.
  ITP <=> IDP. ATP + IDP <=> ADP + ITP (R00722, EC 2.7.4.6). Catalysed by nucleoside-diphosphate kinase: 115106324, nme4, nme3, 115110214, 115110215, 115118671, nme6, nme2a; adenylate/nucleoside-diphosphate kinase: ak9.
  Ethanol <=> Acetaldehyde. Ethanol + NADP+ <=> Acetaldehyde + NADPH + H+ (R00746, EC 1.1.1.2). Catalysed by alcohol dehydrogenase (NADP+): 115108631, 115140150, akr1a1b.
  Ethanol <=> Acetaldehyde. Ethanol + NAD+ <=> Acetaldehyde + NADH + H+ (R00754, EC 1.1.1.1). Catalysed by S-(hydroxymethyl)glutathione dehydrogenase / alcohol dehydrogenase: 115129160, 115130799, 115146120.
  D-Sorbitol <=> D-Fructose. D-Sorbitol + NAD+ <=> D-Fructose + NADH + H+ (R00875, EC 1.1.1.14). Catalysed by L-iditol 2-dehydrogenase: 115112173, 115113591.
  beta-Alanyl-L-arginine <=> beta-Alanine. ATP + L-Arginine + beta-Alanine <=> ADP + Orthophosphate + beta-Alanyl-L-arginine (R00912, EC 6.3.2.11). Catalysed by carnosine synthase: 115129348, 115130544.
  P1,P4-Bis(5'-uridyl) tetraphosphate <=> UTP. P1,P4-Bis(5'-uridyl) tetraphosphate + H2O <=> UTP + UMP (R00969, EC 3.6.1.17). Catalysed by bis(5'-nucleosidyl)-tetraphosphatase: nudt2.
  Dolichyl phosphate D-mannose <=> GDP-mannose + Dolichyl phosphate. GDP-mannose + Dolichyl phosphate <=> GDP + Dolichyl phosphate D-mannose (R01009, EC 2.4.1.83). Catalysed by dolichol-phosphate mannosyltransferase: 115101612, dpm1 (115132806); dolichol phosphate-mannose biosynthesis regulatory protein: dpm2, 115147101; dolichol-phosphate mannosyltransferase subunit 3: dpm3 (115131782).
  D-Ribose <=> D-Ribose 5-phosphate. ATP + D-Ribose <=> ADP + D-Ribose 5-phosphate (R01051, EC 2.7.1.15). Catalysed by ribokinase: rbks (115138254).
  ADP-ribose <=> D-Ribose 5-phosphate. ADP-ribose + H2O <=> AMP + D-Ribose 5-phosphate (R01054, EC 3.6.1.13, 3.6.1.53). Catalysed by manganese-dependent ADP-ribose/CDP-alcohol diphosphatase: adprm (115144576); ADP-ribose diphosphatase / 8-oxo-dGDP phosphatase / ADP-D-ribose pyrophosphorylase: 115119431, 115133094; ADP-ribose diphosphatase: nudt9 (115110006).
  P1,P4-Bis(5'-guanosyl) tetraphosphate <=> GTP. P1,P4-Bis(5'-guanosyl) tetraphosphate + H2O <=> GTP + GMP (R01232, EC 3.6.1.17). Catalysed by bis(5'-nucleosidyl)-tetraphosphatase: nudt2.
  2-Oxosuccinamate <=> Oxaloacetate. 2-Oxosuccinamate + H2O <=> Oxaloacetate + Ammonia (R00348, EC 3.5.1.3). Catalysed by omega-amidase: nit2.
  Acyl-[acyl-carrier protein] <=> trans-2,3-Dehydroacyl-[acyl-carrier protein]. Acyl-[acyl-carrier protein] + NADP+ <=> trans-2,3-Dehydroacyl-[acyl-carrier protein] + NADPH + H+ (R01404, EC 1.3.1.-). Catalysed by fatty acid synthase, animal type: 115113815, fasn; mitochondrial enoyl-[acyl-carrier protein] reductase / trans-2-enoyl-CoA reductase: 115139472, mecr.
  D-Xylose <=> D-Xylonolactone. D-Xylose + NADP+ <=> D-Xylonolactone + NADPH + H+ (R01430, EC 1.1.1.179). Catalysed by dihydrodiol dehydrogenase / D-xylose 1-dehydrogenase (NADP): 115112200, 115112529, 115115747.
  D-Xylose <=> Xylitol. Xylitol + NADP+ <=> D-Xylose + NADPH + H+ (R01431, EC 1.1.1.21). Catalysed by aldehyde reductase: 115106928, 115133187.
  D-Xylose <=> D-Xylulose (R01432, EC 5.3.1.5). Catalysed by xylose isomerase: 115140934.
  Cob(I)alamin <=> Cobamide coenzyme. ATP + Cob(I)alamin <=> Triphosphate + Cobamide coenzyme (R01492, EC 2.5.1.17). Catalysed by cob(I)alamin adenosyltransferase: mmab.
  Deoxycytidine <=> dCMP. dCMP + H2O <=> Deoxycytidine + Orthophosphate (R01664, EC 3.1.3.5, 3.1.3.89). Catalysed by 5'-nucleotidase: 115101248, nt5m, 115107914, 115115788, 115116132, 115123794, 115124120, 115124261, 115125044, 115134790, nt5c2a, 115138430, 115139165, 115140444, 115146500; 5'-deoxynucleotidase: hddc2; 5'-nucleotidase: 115107639, 115139608, 115146402.
  Deoxycytidine <=> dCMP. ATP + Deoxycytidine <=> ADP + dCMP (R01666, EC 2.7.1.74). Catalysed by deoxycitidine/deoxyadenosine/deoxyguanosine kinase: 115120342, zgc:110540.
  Butanoic acid <=> Butanoyl-CoA. ATP + Butanoic acid + CoA <=> AMP + Diphosphate + Butanoyl-CoA (R01176, EC 6.2.1.2). Catalysed by medium-chain acyl-CoA synthetase: acsm3 (115125120).
  Pyridoxal <=> 4-Pyridoxate. Pyridoxal + Oxygen + H2O <=> 4-Pyridoxate + Hydrogen peroxide (R01709, EC 1.2.3.1). Catalysed by aldehyde oxidase: aox5, 115129647.
  Pyridoxal <=> Pyridoxamine. Pyridoxamine + H2O + Oxygen <=> Pyridoxal + Ammonia + Hydrogen peroxide (R01710, EC 1.4.3.5). Catalysed by pyridoxamine 5'-phosphate oxidase: pnpo, 115143894.
  Pyridoxal <=> Pyridoxine. Pyridoxine + Oxygen <=> Pyridoxal + Hydrogen peroxide (R01711, EC 1.4.3.5). Catalysed by pyridoxamine 5'-phosphate oxidase: pnpo, 115143894.
  D-Sorbitol <=> alpha-D-Glucose. D-Sorbitol + NADP+ <=> alpha-D-Glucose + NADPH + H+ (R01787, EC 1.1.1.21). Catalysed by aldehyde reductase: 115106928, 115133187.
  Sedoheptulose <=> Sedoheptulose 7-phosphate. ATP + Sedoheptulose <=> ADP + Sedoheptulose 7-phosphate (R01844, EC 2.7.1.14). Catalysed by sedoheptulokinase: shpk (115105524).
  D-Glucosamine <=> D-Glucosamine 6-phosphate. ATP + D-Glucosamine <=> ADP + D-Glucosamine 6-phosphate (R01961, EC 2.7.1.1). Catalysed by hexokinase: 115103731, 115105501, 115111772, hk1, hkdc1, 115140238, 115142515, 115144431.
  Histamine <=> Imidazole-4-acetaldehyde. Histamine + Oxygen + H2O <=> Imidazole-4-acetaldehyde + Ammonia + Hydrogen peroxide (R02150, EC 1.4.3.22). Catalysed by diamine oxidase: 115104538, aoc1.
  Imidazole-4-acetaldehyde <=> Imidazole-4-acetate. Imidazole-4-acetaldehyde + NAD+ + H2O <=> Imidazole-4-acetate + NADH + H+ (R04065, EC 1.2.1.3). Catalysed by aldehyde dehydrogenase (NAD+): 115102563, 115102664, aldh3a2b, aldh16a1, 115124881, 115125326, 115129275; aldehyde dehydrogenase family 9 member A1: aldh9a1a.1, aldh9a1b; aldehyde dehydrogenase family 7 member A1: aldh7a1.
  Histamine <=> N-Methylhistamine. S-Adenosyl-L-methionine + Histamine <=> S-Adenosyl-L-homocysteine + N-Methylhistamine (R02155, EC 2.1.1.8). Catalysed by histamine N-methyltransferase: 115114247, 115124003.
  N-Methylhistamine <=> Methylimidazole acetaldehyde. N-Methylhistamine + H2O + Oxygen <=> Methylimidazole acetaldehyde + Ammonia + Hydrogen peroxide (R04674, EC 1.4.3.22, 1.4.3.4). Catalysed by monoamine oxidase: maoa, 115121723, si:ch211-127i16.2; diamine oxidase: 115104538, aoc1.
  Methylimidazole acetaldehyde <=> Methylimidazoleacetic acid. Methylimidazole acetaldehyde + NAD+ + H2O <=> Methylimidazoleacetic acid + NADH + H+ (R04996, EC 1.2.1.5). Catalysed by aldehyde dehydrogenase (NAD(P)+): 115104366, 115110842, aldh3b4.
  5alpha-Pregnane-3,20-dione <=> Progesterone. 5alpha-Pregnane-3,20-dione + NADP+ <=> Progesterone + NADPH + H+ (R02208, EC 1.3.1.22). Catalysed by 3-oxo-5-alpha-steroid 4-dehydrogenase 1: srd5a1; 3-oxo-5-alpha-steroid 4-dehydrogenase 2: 115103927, 115143579; 3-oxo-5-alpha-steroid 4-dehydrogenase 3 / polyprenol reductase: srd5a3.
  Prostaglandin H2 <=> Prostaglandin G2. Prostaglandin H2 + Acceptor + H2O <=> Prostaglandin G2 + Reduced acceptor (R00073, EC 1.14.99.1). Catalysed by prostaglandin-endoperoxide synthase 1: ptgs1 (115111434), 115139855; prostaglandin-endoperoxide synthase 2: 115103206, 115114277, ptgs2b (115118188), 115145304.
  Prostaglandin G2 <=> Arachidonate. Arachidonate + 2 Oxygen <=> Prostaglandin G2 (R01590, EC 1.14.99.1). Catalysed by prostaglandin-endoperoxide synthase 1: ptgs1, 115139855; prostaglandin-endoperoxide synthase 2: 115103206, 115114277, ptgs2b, 115145304.
  Arachidonate <=> Phosphatidylcholine. Phosphatidylcholine + H2O <=> 1-Acyl-sn-glycero-3-phosphocholine + Arachidonate (R01317, EC 3.1.1.4). Catalysed by secretory phospholipase A2: 115103781, pla2g10, 115109876, 115111046, pla2g1b, 115111501, 115116217, 115118796, pla2g12b, 115128055, proca1, 115139937, 115141818, 115142570; phospholipase B1, membrane-associated: si:dkey-177p2.18, plb1; cytosolic phospholipase A2: 115103208, 115113873, pla2g4ab, 115124277, 115125526, 115136344, 115145305; HRAS-like suppressor 3: 115101347, 115115419, 115129233, 115130932, 115130933.
  Arachidonate <=> 12(S)-HPETE. Arachidonate + Oxygen <=> 12(S)-HPETE (R01596, EC 1.13.11.31). Catalysed by arachidonate 12-lipoxygenase: 115122959, alox12 (115133313).
  12(S)-HPETE <=> Hepoxilin A3 (R07039, EC 5.4.4.7). Catalysed by hydroperoxy icosatetraenoate dehydratase/isomerase: si:dkey-17e16.9 (115139270).
  12(S)-HPETE <=> Hepoxilin B3 (R07040, EC 5.4.4.7). Catalysed by hydroperoxy icosatetraenoate dehydratase/isomerase: si:dkey-17e16.9.
  Arachidonate <=> 14,15-EET. Arachidonate + Oxygen + NADPH + H+ <=> 14,15-EET + NADP+ + H2O (R07048, EC 1.14.14.1). Catalysed by cytochrome P450 family 2 subfamily J: 115145370.
  14,15-EET <=> 14,15-DHET. 14,15-EET + H2O <=> 14,15-DHET (R07108, EC 3.3.2.10). Catalysed by soluble epoxide hydrolase / lipid-phosphate phosphatase: 115113794, 115120915.
  Arachidonate <=> 11,12-EET. Arachidonate + Oxygen + NADPH + H+ <=> 11,12-EET + NADP+ + H2O (R07050, EC 1.14.14.1). Catalysed by cytochrome P450 family 2 subfamily J: 115145370.
  11,12-EET <=> 11,12-DHET. 11,12-EET + H2O <=> 11,12-DHET (R07109, EC 3.3.2.10). Catalysed by soluble epoxide hydrolase / lipid-phosphate phosphatase: 115113794, 115120915.
  Arachidonate <=> 8,9-EET. Arachidonate + Oxygen + NADPH + H+ <=> 8,9-EET + NADP+ + H2O (R07051, EC 1.14.14.1). Catalysed by cytochrome P450 family 2 subfamily J: 115145370.
  8,9-EET <=> 8,9-DHET. 8,9-EET + H2O <=> 8,9-DHET (R07110, EC 3.3.2.10). Catalysed by soluble epoxide hydrolase / lipid-phosphate phosphatase: 115113794, 115120915.
  Arachidonate <=> 5,6-EET. Arachidonate + Oxygen + NADPH + H+ <=> 5,6-EET + NADP+ + H2O (R07052, EC 1.14.14.1). Catalysed by cytochrome P450 family 2 subfamily J: 115145370.
  5,6-EET <=> 5,6-DHET. 5,6-EET + H2O <=> 5,6-DHET (R07111, EC 3.3.2.10). Catalysed by soluble epoxide hydrolase / lipid-phosphate phosphatase: 115113794, 115120915.
  Arachidonate <=> 8(S)-HPETE. Arachidonate + Oxygen <=> 8(S)-HPETE (R07053, EC 1.13.11.-). Catalysed by arachidonate 15-lipoxygenase (second type) / 8-lipoxygenase (S-type): 115126421, 115128059.
  Prostaglandin H2 <=> Prostaglandin I2 (R02267, EC 5.3.99.4). Catalysed by prostacyclin synthase: 115140159, ptgis (115142963), 115143122, 115146132.
  Prostaglandin D2 <=> Prostaglandin H2. Prostaglandin H2 <=> Prostaglandin D2 (R02266, EC 5.3.99.2). Catalysed by prostaglandin-H2 D-isomerase: 115101421, 115104995, 115121505, 115135541; prostaglandin-H2 D-isomerase / glutathione transferase: hpgds.
  Thromboxane A2 <=> Prostaglandin H2. Prostaglandin H2 <=> Thromboxane A2 (R02268, EC 5.3.99.5). Catalysed by thromboxane-A synthase: tbxas1 (115134080).
  Nicotinamide-beta-riboside <=> Nicotinamide. Nicotinamide-beta-riboside + Orthophosphate <=> Nicotinamide + alpha-D-Ribose 1-phosphate (R02294, EC 2.4.2.1). Catalysed by purine-nucleoside phosphorylase: pnp6, 115112334, 115114549, 115114758, 115133390, 115134759, 115137942, pnp4b, pnp4a.
  Nicotinamide-beta-riboside <=> Nicotinamide D-ribonucleotide. Nicotinamide D-ribonucleotide + H2O <=> Nicotinamide-beta-riboside + Orthophosphate (R02323, EC 3.1.3.5). Catalysed by 5'-nucleotidase: 115101248, nt5m, 115107914, 115115788, 115116132, 115123794, 115124120, 115124261, 115125044, 115134790, nt5c2a, 115138430, 115139165, 115140444, 115146500; 5'-nucleotidase: 115107639, 115139608, 115146402.
  Nicotinamide D-ribonucleotide <=> NAD+. NAD+ + H2O <=> AMP + Nicotinamide D-ribonucleotide (R00103, EC 3.6.1.22, 3.6.1.9). Catalysed by ectonucleotide pyrophosphatase/phosphodiesterase family member 1/3: enpp1, 115128417, 115139663; NAD+ diphosphatase: nudt13, nudt12.
  Nicotinamide D-ribonucleotide <=> NAD+. ATP + Nicotinamide D-ribonucleotide <=> Diphosphate + NAD+ (R00137, EC 2.7.7.1, 2.7.7.18). Catalysed by nicotinamide mononucleotide adenylyltransferase: 115103112, nmnat3, 115114403, nmnat1.
  Nicotinamide D-ribonucleotide <=> Nicotinamide. Nicotinamide D-ribonucleotide + Diphosphate <=> Nicotinamide + 5-Phospho-alpha-D-ribose 1-diphosphate (R01271, EC 2.4.2.12). Catalysed by nicotinamide phosphoribosyltransferase: 115106959, 115116225, 115133159, nampt2 (115143310).
  Nicotinamide-beta-riboside <=> Nicotinamide D-ribonucleotide. ATP + Nicotinamide-beta-riboside <=> ADP + Nicotinamide D-ribonucleotide (R02324, EC 2.7.1.22). Catalysed by nicotinamide/nicotinate riboside kinase: 115108221, mibp2, 115116138.
  Bilirubin <=> Bilirubin beta-diglucuronide. 2 UDP-glucuronate + Bilirubin <=> 2 UDP + Bilirubin beta-diglucuronide (R02389, EC 2.4.1.17). Catalysed by glucuronosyltransferase: 115105666, 115112194, 115113613, 115114346, 115116354, 115118706, 115121523, 115121524, 115122635, 115122716, 115122717, 115131067, 115133621, 115138006, 115145134.
  Bilirubin <=> Biliverdin. Bilirubin + NAD+ <=> Biliverdin + NADH + H+ (R02391, EC 1.3.1.24). Catalysed by biliverdin reductase: 115103034, blvra (115114471); biliverdin reductase / flavin reductase: 115137042, 115141548.
  Bilirubin <=> Biliverdin. Bilirubin + NADP+ <=> Biliverdin + NADPH + H+ (R02393, EC 1.3.1.24). Catalysed by biliverdin reductase: 115103034, blvra; biliverdin reductase / flavin reductase: 115137042, 115141548.
  Cysteamine <=> Hypotaurine. Cysteamine + Oxygen <=> Hypotaurine (R02467, EC 1.13.11.19). Catalysed by cysteamine dioxygenase: 115113168, 115121207, 115135035.
  Deoxycytidine <=> Deoxyuridine. Deoxycytidine + H2O <=> Deoxyuridine + Ammonia (R02485, EC 3.5.4.5). Catalysed by cytidine deaminase: cda, 115132423, zgc:103586, 115135455; cytidine deaminase: 115132282.
  Deoxyuridine <=> dUMP. ATP + Deoxyuridine <=> ADP + dUMP (R02099, EC 2.7.1.21). Catalysed by thymidine kinase: 115112139, 115113517.
  Deoxyuridine <=> dUMP. dUMP + H2O <=> Deoxyuridine + Orthophosphate (R02102, EC 3.1.3.5, 3.1.3.89). Catalysed by 5'-nucleotidase: 115101248, nt5m, 115107914, 115115788, 115116132, 115123794, 115124120, 115124261, 115125044, 115134790, nt5c2a, 115138430, 115139165, 115140444, 115146500; 5'-deoxynucleotidase: hddc2; 5'-nucleotidase: 115107639, 115139608, 115146402.
  Deoxyuridine <=> Uracil. Deoxyuridine + Orthophosphate <=> Uracil + 2-Deoxy-D-ribose 1-phosphate (R02484, EC 2.4.2.3, 2.4.2.4, 2.4.2.1). Catalysed by uridine phosphorylase: 115108375, 115141376; thymidine phosphorylase: tymp; purine-nucleoside phosphorylase: pnp6, 115112334, 115114549, 115114758, 115133390, 115134759, 115137942, pnp4b, pnp4a.
  (R)-Lactaldehyde <=> Methylglyoxal. (R)-Lactaldehyde + NAD+ <=> Methylglyoxal + NADH + H+ (R02527, EC 1.1.1.79). Catalysed by glyoxylate/hydroxypyruvate reductase: grhpr, 115130593.
  (R)-S-Lactoylglutathione <=> Methylglyoxal. (R)-S-Lactoylglutathione <=> Glutathione + Methylglyoxal (R02530, EC 4.4.1.5). Catalysed by lactoylglutathione lyase: 115102811, glo1 (115107341), 115139171.
  Prostaglandin F2alpha <=> Prostaglandin E2. Prostaglandin F2alpha + NADP+ <=> Prostaglandin E2 + NADPH + H+ (R02581, EC 1.1.1.184, 1.1.1.189). Catalysed by carbonyl reductase 1: 115101395, 115101396, 115112530, cbr1.
  Prostaglandin E2 <=> Prostaglandin H2. Prostaglandin H2 <=> Prostaglandin E2 (R02265, EC 5.3.99.3). Catalysed by microsomal prostaglandin-E synthase 2: ptgesl (115111471), 115119082, 115139902; microsomal prostaglandin-E synthase 1: 115120183, ptges (115126767); cytosolic prostaglandin-E synthase: 115102138, 115102668, 115118596, 115131912.
  N-Trimethyl-2-aminoethylphosphonate <=> CMP-N-trimethyl-2-aminoethylphosphonate. CTP + N-Trimethyl-2-aminoethylphosphonate <=> Diphosphate + CMP-N-trimethyl-2-aminoethylphosphonate (R02590, EC 2.7.7.15). Catalysed by choline-phosphate cytidylyltransferase: 115101404, pcyt1aa, 115105018, 115106786, 115114263, 115123209, 115135561.
  CMP-N-trimethyl-2-aminoethylphosphonate <=> Diacylglyceryl-N-trimethyl-2-aminoethylphosphonate. CMP-N-trimethyl-2-aminoethylphosphonate + 1,2-Diacyl-sn-glycerol <=> CMP + Diacylglyceryl-N-trimethyl-2-aminoethylphosphonate (R04922, EC 2.7.8.2). Catalysed by diacylglycerol cholinephosphotransferase: 115107060, 115133040; choline/ethanolamine phosphotransferase: 115102592, 115132076, 115142723, cept1b.
  beta-D-Fructose 2,6-bisphosphate <=> beta-D-Fructose 6-phosphate. beta-D-Fructose 2,6-bisphosphate + H2O <=> beta-D-Fructose 6-phosphate + Orthophosphate (R02731, EC 3.1.3.46). Catalysed by 6-phosphofructo-2-kinase / fructose-2,6-biphosphatase 3: 115119429, 115133088; fructose-2,6-bisphosphatase: 115107054, 115133051, tigara (115134704).
  beta-D-Fructose 6-phosphate <=> alpha-D-Glucose 6-phosphate. alpha-D-Glucose 6-phosphate <=> beta-D-Fructose 6-phosphate (R02740, EC 5.3.1.9). Catalysed by glucose-6-phosphate isomerase: 115112482, gpib, 115133988.
  2-Deoxy-D-ribose 5-phosphate <=> Deoxyribose. 2-Deoxy-D-ribose 5-phosphate + ADP <=> Deoxyribose + ATP (R02750, EC 2.7.1.15). Catalysed by ribokinase: rbks.
  3-Oxoacyl-[acyl-carrier protein] <=> (3R)-3-Hydroxyacyl-[acyl-carrier protein]. (3R)-3-Hydroxyacyl-[acyl-carrier protein] + NADP+ <=> 3-Oxoacyl-[acyl-carrier protein] + NADPH + H+ (R02767, EC 1.1.1.-). Catalysed by carbonyl reductase 4 / 3-oxoacyl-[acyl-carrier protein] reductase beta subunit: cbr4.
  (3R)-3-Hydroxyacyl-[acyl-carrier protein] <=> trans-2,3-Dehydroacyl-[acyl-carrier protein]. (3R)-3-Hydroxyacyl-[acyl-carrier protein] <=> trans-2,3-Dehydroacyl-[acyl-carrier protein] + H2O (R10208, EC 4.2.1.-). Catalysed by 3-hydroxyacyl-thioester dehydratase, animal type: htd2.
  P1,P4-Bis(5'-xanthosyl) tetraphosphate <=> XTP. P1,P4-Bis(5'-xanthosyl) tetraphosphate + H2O <=> XTP + Xanthosine 5'-phosphate (R02805, EC 3.6.1.17). Catalysed by bis(5'-nucleosidyl)-tetraphosphatase: nudt2.
  XTP <=> Xanthosine 5'-phosphate. XTP + H2O <=> Xanthosine 5'-phosphate + Diphosphate (R02720, EC 3.6.1.66). Catalysed by XTP/dITP diphosphohydrolase: itpa.
  5-Hydroxyindoleacetaldehyde <=> Serotonin. Serotonin + H2O + Oxygen <=> 5-Hydroxyindoleacetaldehyde + Ammonia + Hydrogen peroxide (R02908, EC 1.4.3.4). Catalysed by monoamine oxidase: maoa, 115121723, si:ch211-127i16.2.
  Pantetheine <=> Pantetheine 4'-phosphate. ATP + Pantetheine <=> ADP + Pantetheine 4'-phosphate (R02971, EC 2.7.1.33). Catalysed by type II pantothenate kinase: pank1a, pank1b, 115123145, 115126022, 115144044.
  Leukotriene B4 <=> Leukotriene A4. Leukotriene A4 + H2O <=> Leukotriene B4 (R03057, EC 3.3.2.6). Catalysed by leukotriene-A4 hydrolase: 115106902, 115133212.
  Leukotriene A4 <=> 5(S)-HPETE. 5(S)-HPETE <=> Leukotriene A4 + H2O (R03058, EC 1.13.11.34). Catalysed by arachidonate 5-lipoxygenase: 115113091, 115134961.
  5(S)-HPETE <=> Arachidonate. Arachidonate + Oxygen <=> 5(S)-HPETE (R01595, EC 1.13.11.34). Catalysed by arachidonate 5-lipoxygenase: 115113091, 115134961.
  5(S)-HPETE <=> 5(S)-HETE. 2 Glutathione + 5(S)-HPETE <=> Glutathione disulfide + 5(S)-HETE + H2O (R07034, EC 1.11.1.12). Catalysed by phospholipid-hydroperoxide glutathione peroxidase: 115114709.
  Leukotriene C4 <=> Leukotriene A4. Leukotriene A4 + Glutathione <=> Leukotriene C4 (R03059, EC 4.4.1.20). Catalysed by leukotriene-C4 synthase: ltc4s (115129530).
  3-Mercaptolactate <=> Mercaptopyruvate. 3-Mercaptolactate + NAD+ <=> Mercaptopyruvate + NADH + H+ (R03104, EC 1.1.1.27). Catalysed by L-lactate dehydrogenase: 115106885, 115109706, 115109744, 115133233, 115133937, ldha.
  N-Formyl-L-aspartate <=> L-Aspartate. N-Formyl-L-aspartate + H2O <=> Formate + L-Aspartate (R00526, EC 3.5.1.15). Catalysed by aspartoacylase: aspa.
  4-Trimethylammoniobutanal <=> 4-Trimethylammoniobutanoate. 4-Trimethylammoniobutanal + NAD+ + H2O <=> 4-Trimethylammoniobutanoate + NADH + H+ (R03283, EC 1.2.1.3, 1.2.1.47). Catalysed by aldehyde dehydrogenase (NAD+): 115102563, 115102664, aldh3a2b, aldh16a1, 115124881, 115125326, 115129275; aldehyde dehydrogenase family 9 member A1: aldh9a1a.1, aldh9a1b; aldehyde dehydrogenase family 7 member A1: aldh7a1.
  4-Trimethylammoniobutanoate <=> Carnitine. 4-Trimethylammoniobutanoate + 2-Oxoglutarate + Oxygen <=> Carnitine + Succinate + CO2 (R02397, EC 1.14.11.1). Catalysed by gamma-butyrobetaine dioxygenase: 115112061, 115113476.
  Pseudouridine <=> Pseudouridine 5'-phosphate. ATP + Pseudouridine <=> ADP + Pseudouridine 5'-phosphate (R03315, EC 2.7.1.83). Catalysed by pseudouridylate synthase / pseudouridine kinase: zgc:136858.
  D-myo-Inositol 1,3-bisphosphate <=> Inositol 1-phosphate. D-myo-Inositol 1,3-bisphosphate + H2O <=> Inositol 1-phosphate + Orthophosphate (R03330, EC 3.1.3.64). Catalysed by myotubularin: 115118452, 115133276.
  Protein lysine <=> Procollagen 5-hydroxy-L-lysine. Protein lysine + 2-Oxoglutarate + Oxygen <=> Procollagen 5-hydroxy-L-lysine + Succinate + CO2 (R03376, EC 1.14.11.4). Catalysed by procollagen-lysine,2-oxoglutarate 5-dioxygenase 1: plod1a (115132054); procollagen-lysine,2-oxoglutarate 5-dioxygenase 2: 115124511.
  Procollagen 5-hydroxy-L-lysine <=> 5-(D-Galactosyloxy)-L-lysine-procollagen. UDP-alpha-D-galactose + Procollagen 5-hydroxy-L-lysine <=> UDP + 5-(D-Galactosyloxy)-L-lysine-procollagen (R03380, EC 2.4.1.50). Catalysed by collagen beta-1,O-galactosyltransferase: 115101596, 115103999, 115108364, 115110086, 115119422, 115127516, 115144941.
  L-Hydroxylysine <=> 5-Phosphooxy-L-lysine. GTP + L-Hydroxylysine <=> GDP + 5-Phosphooxy-L-lysine (R03378, EC 2.7.1.81). Catalysed by hydroxylysine kinase: hykk.2 (115109021).
  5-Phosphooxy-L-lysine <=> L-2-Aminoadipate 6-semialdehyde. 5-Phosphooxy-L-lysine + H2O <=> L-2-Aminoadipate 6-semialdehyde + Ammonia + Orthophosphate (R10270, EC 4.2.3.134). Catalysed by 5-phosphonooxy-L-lysine phospho-lyase: phykpl (115130512).
  1-(1-Alkenyl)-sn-glycero-3-phosphoethanolamine <=> sn-Glycero-3-phosphoethanolamine. 1-(1-Alkenyl)-sn-glycero-3-phosphoethanolamine + H2O <=> Aldehyde + sn-Glycero-3-phosphoethanolamine (R03415, EC 3.3.2.2). Catalysed by alkenylglycerophosphocholine hydrolase: 115127895, tmem86a (115134635).
  N6,N6,N6-Trimethyl-L-lysine <=> (3S)-3-Hydroxy-N6,N6,N6-trimethyl-L-lysine. N6,N6,N6-Trimethyl-L-lysine + 2-Oxoglutarate + Oxygen <=> (3S)-3-Hydroxy-N6,N6,N6-trimethyl-L-lysine + Succinate + CO2 (R03451, EC 1.14.11.8). Catalysed by trimethyllysine dioxygenase: tmlhe (115101297), 115135673.
  1D-myo-Inositol 3,4,5,6-tetrakisphosphate <=> 1D-myo-Inositol 1,3,4,5,6-pentakisphosphate. ATP + 1D-myo-Inositol 3,4,5,6-tetrakisphosphate <=> ADP + 1D-myo-Inositol 1,3,4,5,6-pentakisphosphate (R03479, EC 2.7.1.134). Catalysed by inositol-1,3,4-trisphosphate 5/6-kinase / inositol-tetrakisphosphate 1-kinase: itpk1a, 115137805, 115138552, 115146182.
  Phylloquinone <=> Vitamin K1 epoxide. Phylloquinone + Oxidized dithiothreitol + H2O <=> Vitamin K1 epoxide + Dithiothreitol (R03511, EC 1.17.4.4). Catalysed by vitamin-K-epoxide reductase (warfarin-sensitive): 115105380, 115136237, vkorc1 (115136328).
  Vitamin K1 epoxide <=> Phylloquinol. Gla protein + Vitamin K1 epoxide + H2O <=> Gla protein precursor + Phylloquinol + CO2 + Oxygen (R05144, EC 4.1.1.90). Catalysed by vitamin K-dependent gamma-carboxylase: ggcx (115101259).
  2-Hydroxyglutarate <=> 2-Oxoglutarate. 2-Hydroxyglutarate + FAD <=> 2-Oxoglutarate + FADH2 (R03534, EC 1.1.99.2). Catalysed by 2-hydroxyglutarate dehydrogenase: l2hgdh (115123468).
  Carbamate <=> Carbamoyl phosphate. ATP + Carbamate <=> ADP + Carbamoyl phosphate (R01395, EC 6.3.5.5). Catalysed by carbamoyl-phosphate synthase / aspartate carbamoyltransferase / dihydroorotase: 115107794, cad.
  L-Selenocysteine <=> L-Alanine + Hydrogen selenide. L-Selenocysteine + Reduced acceptor <=> Hydrogen selenide + L-Alanine + Acceptor (R03599, EC 4.4.1.16). Catalysed by selenocysteine lyase: scly (115121853).
  Hydrogen selenide <=> Selenophosphoric acid. ATP + Hydrogen selenide + H2O <=> AMP + Selenophosphoric acid + Orthophosphate (R03595, EC 2.7.9.3). Catalysed by selenide, water dikinase: sephs1 (115109487), sephs3 (115125296), 115134738.
  Selenophosphoric acid <=> L-Selenocysteinyl-tRNA(Sec). O-Phosphoseryl-tRNA(Sec) + Selenophosphoric acid + H2O <=> L-Selenocysteinyl-tRNA(Sec) + 2 Orthophosphate (R08224, EC 2.9.1.2). Catalysed by O-phospho-L-seryl-tRNASec:L-selenocysteinyl-tRNA synthase: sepsecs (115133299).
  Linoleate <=> Phosphatidylcholine. Phosphatidylcholine + H2O <=> 1-Acyl-sn-glycero-3-phosphocholine + Linoleate (R07064, EC 3.1.1.4). Catalysed by secretory phospholipase A2: 115103781, pla2g10, 115109876, 115111046, pla2g1b, 115111501, 115116217, 115118796, pla2g12b, 115128055, proca1, 115139937, 115141818, 115142570; phospholipase B1, membrane-associated: si:dkey-177p2.18, plb1; cytosolic phospholipase A2: 115103208, 115113873, pla2g4ab, 115124277, 115125526, 115136344, 115145305; HRAS-like suppressor 3: 115101347, 115115419, 115129233, 115130932, 115130933.
  Glutaminyl-tRNA <=> L-Glutamine. ATP + L-Glutamine + tRNA(Gln) <=> AMP + Diphosphate + Glutaminyl-tRNA (R03652, EC 6.1.1.18). Catalysed by glutaminyl-tRNA synthetase: qars1 (115102057).
  L-Dopachrome <=> 5,6-Dihydroxyindole-2-carboxylate (R03673, EC 5.3.3.12). Catalysed by dopachrome tautomerase: 115109693, 115109696, 115131330.
  5,6-Dihydroxyindole-2-carboxylate <=> 5,6-Indolequinone-2-carboxylic acid. 2 5,6-Dihydroxyindole-2-carboxylate + Oxygen <=> 2 5,6-Indolequinone-2-carboxylic acid + 2 H2O (R08965, EC 1.14.18.-). Catalysed by tyrosinase-related protein 1: 115133548, 115138898.
  5,6-Dihydroxyindole <=> Indole-5,6-quinone. 2 5,6-Dihydroxyindole + Oxygen <=> 2 Indole-5,6-quinone + 2 H2O (R04884, EC 1.14.18.1). Catalysed by tyrosinase: tyr, 115128456.
  2-Dehydro-3-deoxy-L-fuconate <=> L-Fuconate. L-Fuconate <=> 2-Dehydro-3-deoxy-L-fuconate + H2O (R03688, EC 4.2.1.68). Catalysed by L-fuconate dehydratase: enosf1 (115105164).
  Aminoacetone <=> Methylglyoxal. Aminoacetone + H2O + Oxygen <=> Methylglyoxal + Ammonia + Hydrogen peroxide (R02529, EC 1.4.3.21, 1.4.3.4). Catalysed by monoamine oxidase: maoa, 115121723, si:ch211-127i16.2; primary-amine oxidase: 115110537.
  Linoleoyl-CoA <=> gamma-Linolenoyl-CoA. Linoleoyl-CoA + 2 Ferrocytochrome b5 + Oxygen + 2 H+ <=> gamma-Linolenoyl-CoA + 2 Ferricytochrome b5 + 2 H2O (R03814, EC 1.14.19.3). Catalysed by acyl-CoA 6-desaturase (Delta-6 desaturase): 115124847, 115124994, 115128068, 115144681.
  Phylloquinone <=> Phylloquinol. Phylloquinone + NADH + H+ <=> Phylloquinol + NAD+ (R03816, EC 1.6.5.2). Catalysed by NAD(P)H dehydrogenase (quinone): nqo1.

The pathway described above: Metabolic pathways - Oncorhynchus nerka (sockeye salmon)
KEGG pathway one01100
